One subsystem of Model Exported from COBRA Toolbox (h-escoffier/MetabolicMediaLibrary), a genome-scale metabolic model of Homo sapiens: 35 reactions and 42 genes.

1. Acetyl Coenzyme A Hydrolase, EC 3.1.2.1
   H2O + Acetyl Coenzyme A -> H+ + CoA + Acetate  (cytoplasm)
   Genes: ACOT12
   Evidence: PMID 16951743, 16951744, 6109001
   Note: NCD. measured in rat brain; 78.7 % identical enzyme cloned from human liver cDNA

2. Acetone Monooxygenase
   Oxygen + H+ + NADPH + Acetone -> H2O + NADP+ + Hydroxyacetone  (cytoplasm)
   Genes: CYP2E1
   Evidence: PMID 1537826, 16037240, 8853285

3. Acetol Monooxygenase
   Oxygen + H+ + NADPH + Hydroxyacetone -> 2 H2O + NADP+ + Methylglyoxal  (cytoplasm)
   Genes: CYP2E1
   Evidence: PMID 1537826, 16037240, 8853285

4. Aldose Reductase (Methylglyoxal), EC 1.1.1.21
   H+ + NADPH + Methylglyoxal -> NADP+ + Hydroxyacetone  (cytoplasm)
   Genes: AKR1A1 or AKR7A2 or AKR1A1 or AKR1B1
   Evidence: PMID 12071861, 1537826, 9823300

5. Aldose Reductase (Acetol), EC 1.1.1.21
   H+ + NADPH + Hydroxyacetone -> NADP+ + (S)-Propane-1,2-Diol  (cytoplasm)
   Genes: AKR1A1 or AKR7A2 or AKR1A1 or AKR1B1
   Evidence: PMID 12071861, 1537826, 9823300

6. Alcohol Dehydrogenase (L-1, 2-Propanediol), EC 1.1.1.1
   NAD+ + (S)-Propane-1,2-Diol -> H+ + NADH + (S)-Lactaldehyde  (cytoplasm)
   Genes: ADH6 or ADH1B or (ADH1B and ADH1A) or ADH5 or ADH1C or PTGR3 or ADHFE1 or ADH4 or ADH1A or (ADH1C and ADH1A) or PTGR3 or (ADH1B and ADH1C) or ADH7
   Evidence: PMID 15987839, 2296157

7. Alcohol Dehydrogenase (L-Lactaldehyde), EC 1.1.1.21, 1.1.1.6, 1.1.1.78
   NAD+ + (S)-Lactaldehyde -> H+ + NADH + Methylglyoxal  (cytoplasm)
   Genes: ADH1C or ADHFE1 or (ADH1C and ADH1A) or ADH4 or ADH6 or PTGR3 or (ADH1B and ADH1A) or ADH5 or ADH1A or ADH1B or PTGR3 or ADH7 or (ADH1B and ADH1C)
   Evidence: PMID 15987839, 2296157

8. D-Lactaldehyde:NAD+ 1-Oxidoreductase, EC 1.1.1.21
   H+ + NADH + Methylglyoxal -> NAD+ + (R)-Lactaldehyde  (cytoplasm)
   Genes: AKR7A2
   Evidence: PMID 12071861, 9823300

9. Alcohol Dehydrogenase (D-Lactaldehyde), EC 1.1.1.78
   NAD+ + (R)-Lactaldehyde -> H+ + NADH + Methylglyoxal  (cytoplasm)
   Genes: ADH1C or ADHFE1 or (ADH1C and ADH1A) or ADH4 or ADH6 or PTGR3 or (ADH1B and ADH1A) or ADH5 or ADH1A or ADH1B or PTGR3 or ADH7 or (ADH1B and ADH1C)
   Evidence: PMID 15987839, 2296157

10. 2-Oxopropanal:NADP+ Oxidoreductase, EC 1.2.1.49
   H2O + NADP+ + Methylglyoxal <-> 2 H+ + Pyruvate + NADPH  (cytoplasm)
   Evidence: PMID 20958, 4383524, 4391087, 6014, 7107625, 7107626, 7144586, 7763257, 7993370
   Note: IT added 2 protons (are there really 2 protons produced?)

11. D-Lactate Dehydrogenase, EC 1.1.1.28
   NAD+ + (R)-Lactate <-> H+ + Pyruvate + NADH  (cytoplasm)
   Genes: LDHD or LDHD
   Evidence: PMID 11955284, 12127981
   Note: See also LDL_L. D-lactate metabolism measured in rat mitochondria; probably depend on D-LDH activity in matrix plus transport activity across mitochondrial membrane; putative human D-LDH cloned ; D-lactate formed in nanomolar concentrations via the methylglyoxal pathway; D- -hydroxy acid dehydrogenase (EC 1.1.99.6)

12. Lactoylglutathione Lyase, EC 4.4.1.5
   Methylglyoxal + Reduced Glutathione -> (R)-S-Lactoylglutathionate  (cytoplasm)
   Genes: GLO1
   Evidence: PMID 7684374, 8449929

13. D-Lactaldehyde:NAD+ Oxidoreductase (Glutathione-Formylating), EC 1.1.1.1
   NAD+ + (R)-Lactaldehyde + Reduced Glutathione <-> H+ + NADH + (R)-S-Lactoylglutathionate  (cytoplasm)
   Genes: ADH5
   Note: EC 1.2.1.1 NCD

14. Hydroxyacylglutathione Hydrolase, EC 3.1.2.6
   H2O + (R)-S-Lactoylglutathionate -> H+ + Reduced Glutathione + (R)-Lactate  (cytoplasm)
   Genes: HAGH or HAGHL or HAGHL
   Evidence: PMID 15117945, 8550579

15. (R)-Lactate:Ferricytochrome-C 2-Oxidoreductase, EC 1.1.2.4
   2 Ferricytochrome C [mitochondrion] + (R)-Lactate [cytoplasm] -> 2 H+ [cytoplasm] + Pyruvate [cytoplasm] + 2 Ferrocytochrome C [mitochondrion]
   Genes: LDHD or CYB5D1

16. Glyoxylate Reductase (NADP+), EC 1.1.1.79, 1.1.1.81
   H+ + NADPH + Methylglyoxal -> NADP+ + (R)-Lactaldehyde  (cytoplasm)
   Genes: GRHPR

17. Lactaldehyde Dehydrogenase, EC 1.2.1.21
   H2O + NAD+ + (R)-Lactaldehyde -> 2 H+ + NADH + (R)-Lactate  (cytoplasm)
   Genes: ALDH3A1 or ALDH9A1 or ALDH1A2 or ALDH3A2 or ALDH3B2 or ALDH1A2 or ALDH3B1 or ALDH1A1 or ALDH1A2 or ALDH7A1 or ALDH1A3
   Evidence: PMID 15987839, 2296157, 6487654
   Note: JLR- added irreversible form of LCAD

18. Propane-1, 2-Diol:NAD+ 1-Oxidoreductase, EC 1.1.1.21
   H+ + NADH + (R)-Lactaldehyde -> NAD+ + (R)-Propane-1,2-Diol  (cytoplasm)
   Genes: AKR7A2
   Evidence: PMID 12071861, 9823300

19. Alcohol Dehydrogenase (D-1, 2-Propanediol), EC 1.1.1.1
   NAD+ + (R)-Propane-1,2-Diol -> H+ + NADH + (R)-Lactaldehyde  (cytoplasm)
   Genes: ADH4 or PTGR3 or ADH1B or ADH5 or ADH7 or (ADH1B and ADH1A) or ADH1A or ADH6 or ADHFE1 or (ADH1B and ADH1C) or (ADH1C and ADH1A) or PTGR3 or ADH1C
   Evidence: PMID 15987839, 2296157

20. Propane-1, 2-Diol:NADP+ 1-Oxidoreductase, EC 1.1.1.21
   H+ + NADPH + (R)-Lactaldehyde -> NADP+ + (R)-Propane-1,2-Diol  (cytoplasm)
   Genes: AKR7A2 or AKR1B1 or AKR1A1 or AKR1A1
   Evidence: PMID 12071861, 1537826, 9823300

21. Lactaldehyde Dehydrogenase, EC 1.2.1.21
   H2O + NAD+ + (S)-Lactaldehyde -> 2 H+ + NADH + (S)-Lactate  (cytoplasm)
   Genes: ALDH3A1 or ALDH9A1 or ALDH1A2 or ALDH3A2 or ALDH3B2 or ALDH1A2 or ALDH3B1 or ALDH1A1 or ALDH1A2 or ALDH7A1 or ALDH1A3
   Evidence: PMID 15987839, 2296157, 6487654
   Note: JLR- added irreversible form of LCAD

22. L-Lactate Dehydrogenase, Cytosolic/Mitochondrial, EC 3.7.1.3
   2 Ferricytochrome C [mitochondrion] + (S)-Lactate [cytoplasm] -> 2 H+ [cytoplasm] + Pyruvate [cytoplasm] + 2 Ferrocytochrome C [mitochondrion]
   Genes: CYB5D1
   Evidence: PMID 18831974
   Note: NCD/TDV. This reaction exists in yeast, but no evidence could be found this exists in humans. However, there may be intramitochondrial lactate dehydrogenase and lactate transport into mitochondria

23. Propane-1, 2-Diol:NAD+ 1-Oxidoreductase, EC 1.1.1.21
   H+ + NADPH + (S)-Lactaldehyde -> NADP+ + (R)-Propane-1,2-Diol  (cytoplasm)
   Genes: AKR1B1 or AKR1B10

24. Hydroxyacylglutathione Hydrolase, Mitochondrial, EC 3.1.2.6
   H2O + (R)-S-Lactoylglutathionate -> H+ + (R)-Lactate + Reduced Glutathione  (mitochondrion)
   Genes: HAGH
   Evidence: PMID 15117945, 8550579

25. Lactaldehyde Dehydrogenase, Mitochondrial, EC 1.2.1.3
   H2O + NAD+ + (R)-Lactaldehyde -> 2 H+ + NADH + (R)-Lactate  (mitochondrion)
   Genes: ALDH6A1 or ALDH5A1 or ALDH4A1 or ALDH18A1 or ALDH2 or ALDH5A1 or ALDH1B1 or ALDH4A1
   Evidence: PMID 15987839, 2296157, 6487654
   Note: JLR- added irreversible form of LCAD added rxn for D-lac - NCD

26. Lactaldehyde Dehydrogenase, Mitochondrial, EC 1.2.1.3
   H2O + NAD+ + (S)-Lactaldehyde -> 2 H+ + NADH + (S)-Lactate  (mitochondrion)
   Genes: ALDH6A1 or ALDH5A1 or ALDH4A1 or ALDH18A1 or ALDH2 or ALDH5A1 or ALDH1B1 or ALDH4A1
   Evidence: PMID 15987839, 2296157, 6487654

27. L-Lactate Dehydrogenase, EC 1.1.1.27
   NAD+ + (S)-Lactate <-> H+ + NADH + Pyruvate  (mitochondrion)
   Genes: LDHA or LDHB or LDHD
   Evidence: PMID 15987839, 9927705
   Note: This follows the convention of L-LACtm Also see LDL_D.

28. Pyruvate Carboxylase, EC 6.4.1.1
   Pyruvate + ATP + Bicarbonate -> H+ + ADP + Orthophosphate + Oxaloacetate  (mitochondrion)
   Genes: PC or PC
   Evidence: PMID 6548474
   Note: TV Metabolism at a glance

29. Malic Enzyme (NAD), Mitochondrial, EC 1.1.1.40
   NAD+ + (S)-Malate -> NADH + CO2 + Pyruvate  (mitochondrion)
   Genes: ME2

30. Malic Enzyme (NADP), EC 1.1.1.40
   NADP+ + (S)-Malate -> Pyruvate + NADPH + CO2  (cytoplasm)
   Genes: ME1
   Evidence: PMID 1993674

31. Malic Enzyme (NADP), Mitochondrial, EC 1.1.1.40
   NADP+ + (S)-Malate -> NADPH + CO2 + Pyruvate  (mitochondrion)
   Genes: ME2 or ME3
   Evidence: PMID 1993674

32. Methylglyoxal Synthase, EC 4.2.3.3
   Dihydroxyacetone Phosphate -> Orthophosphate + Methylglyoxal  (cytoplasm)
   Evidence: PMID 1537826, 16037240, 8853285
   Note: Previously EC 4.2.99.11 this rxn represents the enzymatic conversion or non-enzymatic fragmentation of dhap to mthgxl - NCD

33. Methyglyoxylate Synthase 2 (from G3P), EC 4.2.3.3
   Glyceraldehyde 3-Phosphate -> Orthophosphate + Methylglyoxal  (cytoplasm)
   Evidence: PMID 1537826, 16037240, 8853285
   Note: this rxn also represents the enzymatic conversion or non-enzymatic fragmentation of g3p to mthgxl - NCD

34. Acetyl Coenzyme A Hydrolase, EC 3.1.2.1
   H2O + Acetyl Coenzyme A -> H+ + CoA + Acetate  (mitochondrion)
   Genes: ACOT12
   Evidence: PMID 11322891, 12545200, 16951743, 34392, 6151837, 7696329

35. Transport Reaction
   Deoxyuridine-5'-Monophosphate [mitochondrion] -> Deoxyuridine-5'-Monophosphate [cytoplasm]
   Evidence: PMID 12657464, 14519855, 16194150

Subsystem: Pyruvate metabolism